Ribosome - Erythrobacter sp. BLCC-B19
KEGG pathway erq03010
Organism: Erythrobacter sp. BLCC-B19 (Prokaryotes > Bacteria > Alphaproteobacteria > Erythrobacter)
Projected from a reference pathway through KEGG orthologs, so not all of it need apply to this organism.
Only part of this genome's gene assignments is listed here.
Class: Genetic Information Processing > Translation

Genes
* PS060_02525: 16S ribosomal RNA [K01977]
* rplA (PS060_07735): large subunit ribosomal protein L1 [K02863]
* rplJ (PS060_04265): large subunit ribosomal protein L10 [K02864]
* rplK (PS060_07730): large subunit ribosomal protein L11 [K02867]
* rplN (PS060_12100): large subunit ribosomal protein L14 [K02874]
* rplO (PS060_12145): large subunit ribosomal protein L15 [K02876]
* rplP (PS060_12085): large subunit ribosomal protein L16 [K02878]
* rplQ (PS060_12180): large subunit ribosomal protein L17 [K02879]
* rplR (PS060_12130): large subunit ribosomal protein L18 [K02881]
* rplB (PS060_12065): large subunit ribosomal protein L2 [K02886]
* rplT (PS060_05050): large subunit ribosomal protein L20 [K02887]
* rplU (PS060_11275): large subunit ribosomal protein L21 [K02888]
* rplV (PS060_12075): large subunit ribosomal protein L22 [K02890]
* rplX (PS060_12105): large subunit ribosomal protein L24 [K02895]
* PS060_13710: 50S ribosomal protein L25/general stress protein Ctc [K02897]
* rpmA (PS060_11280): large subunit ribosomal protein L27 [K02899]
* rpmB (PS060_06430): large subunit ribosomal protein L28 [K02902]
* rpmC (PS060_12090): large subunit ribosomal protein L29 [K02904]
* rplC (PS060_12050): large subunit ribosomal protein L3 [K02906]
* rpmD (PS060_12140): large subunit ribosomal protein L30 [K02907]
* rpmE (PS060_16045): large subunit ribosomal protein L31 [K02909]
* rpmF (PS060_16475): large subunit ribosomal protein L32 [K02911]
* rpmG (PS060_06760): large subunit ribosomal protein L33 [K02913]
* rpmH (PS060_02995): large subunit ribosomal protein L34 [K02914]
* rpmI (PS060_05055): large subunit ribosomal protein L35 [K02916]
* ykgO (PS060_03035): large subunit ribosomal protein L36 [K02919]
* rplE (PS060_12110): large subunit ribosomal protein L5 [K02931]
* rplL (PS060_04270): large subunit ribosomal protein L7/L12 [K02935]
* rplI (PS060_12810): large subunit ribosomal protein L9 [K02939]
* rpsA (PS060_12645): small subunit ribosomal protein S1 [K02945]
* rpsK (PS060_12170): small subunit ribosomal protein S11 [K02948]
* rpsL (PS060_12025): small subunit ribosomal protein S12 [K02950]
* rpsM (PS060_12165): small subunit ribosomal protein S13 [K02952]
* rpsN (PS060_12115): small subunit ribosomal protein S14 [K02954]
* rpsO (PS060_01195): small subunit ribosomal protein S15 [K02956]
* rpsP (PS060_12695): small subunit ribosomal protein S16 [K02959]
* rpsQ (PS060_12095): small subunit ribosomal protein S17 [K02961]
* rpsR (PS060_12815): small subunit ribosomal protein S18 [K02963]
* rpsS (PS060_12070): small subunit ribosomal protein S19 [K02965]
* rpsB (PS060_16110): small subunit ribosomal protein S2 [K02967]
* rpsU (PS060_02000): small subunit ribosomal protein S21 [K02970]
* rpsC (PS060_12080): small subunit ribosomal protein S3 [K02982]
* rpsD (PS060_13500): small subunit ribosomal protein S4 [K02986]
* rpsE (PS060_12135): small subunit ribosomal protein S5 [K02988]
* rpsF (PS060_12820): small subunit ribosomal protein S6 [K02990]
* rpsG (PS060_12030): small subunit ribosomal protein S7 [K02992]
* rpsH (PS060_12120): small subunit ribosomal protein S8 [K02994]
* rpsI (PS060_05510): small subunit ribosomal protein S9 [K02996]
